B_wexlerae (DriesClose/Validation-PaRMMoSaHN): adeninyl adenosylcobamide biosynthesis from adenosylcobinamide-GDP
Organism: an organism or community that the file does not name
6 reactions and 2 genes.

reaction | equation | compartment | EC | gene rule | PMID
Nicotinate-nucleotide:dimethylbenzimidazole phospho-D-ribosyltransferase | Nicotinate ribonucleotide + Dimethylbenzimidazole <=> H+ + Niacin + alpha-Ribazole 5'-phosphate | cytosol | 2.4.2.21 | KMAKEL_18870 | -
alpha-ribazole 5-phosphate phosphatase | H2O + alpha-Ribazole 5'-phosphate => Phosphate + alpha-Ribazole | cytosol | 3.1.3.73 | - | -
Adenosylcobalamin 5'-phosphate synthase | alpha-Ribazole + Adenosylcobinamide-GDP <=> H+ + GMP + Calomide | cytosol | 2.7.8.26 | KMAKEL_18880 | -
Nicotinate-nucleotide 5-hydroxybenzimidazole phosphoribosyltransferase | Nicotinate ribonucleotide + 5-hydroxybenzimidazole => H+ + Niacin + N1-(5-Phospho-alpha-D-ribosyl)-5-hydroxybenzimidazole | cytosol | 2.4.2.21 | KMAKEL_18870 | -
adenosylcobinamide-GDP ribazoletransferase | Adenosylcobinamide-GDP + N1-(5-Phospho-alpha-D-ribosyl)-5-hydroxybenzimidazole => H+ + GMP + Coalpha-[alpha-(5-hydroxybenzimidazolyl)]-Cobeta-adenosylcobamide 5'-phosphate | cytosol | 2.7.8.26 | KMAKEL_18880 | -
adenosylcobalamin/?-ribazole phosphatase | H2O + Coalpha-[alpha-(5-hydroxybenzimidazolyl)]-Cobeta-adenosylcobamide 5'-phosphate => Phosphate + Coalpha-[alpha-(5-hydroxybenzimidazolyl)]-Cobeta-adenosylcobamide | cytosol | 3.1.3.73 | - | -

Genes: KMAKEL_18870, KMAKEL_18880